One subsystem of iHsaEC21 (MSBIDynamics/HMPV-Host-VBOF), a genome-scale metabolic model of an organism or community that the file does not name: 4 reactions and 8 genes.
The model file names no subsystems; reactions are grouped by the subsystem or pathway that their identifiers have in BiGG, VMH, KEGG or MetaCyc, so a group may be only a fragment of its pathway.

- (2E,7Z,10Z,13Z,16Z,19Z)-docosahexaenoyl-CoA + a reduced unknown electron carrier <-> an oxidized unknown electron carrier + (7Z,10Z,13Z,16Z,19Z)-docosapentaenoyl-CoA in the CCO-CYTOSOL. RXN-13445 (EC 1.3.1.93), encoded by TECR [HS01909].
- a [glycerolipid]-(5Z,8Z,11Z,14Z,17Z)-icosapentaenoate + CoA <-> (5Z,8Z,11Z,14Z,17Z)-icosapentaenoyl-CoA + a glycerolipid in the CCO-CYTOSOL. RXN-17688 (EC 2.3.1.23), encoded by LPCAT4 [HS16664] or LPCAT3 [HS12746] or LPCAT1 [HS07906] or LPCAT2 [HS01567].
- (5Z,8Z,11Z,14Z,17Z)-icosapentaenoyl-CoA + Malonyl-CoA + H+ <-> CO2 + (5Z,8Z,11Z,14Z,17Z)-3-oxodocosapentaenoyl-CoA + CoA in the CCO-CYTOSOL. RXN-13442 (EC 2.3.1.-), encoded by ELOVL2 or ELOVL5 [HS00335].
- (5Z,8Z,11Z,14Z,17Z)-3-oxodocosapentaenoyl-CoA + NAD(P)H + H+ <-> (3R,5Z,8Z,11Z,14Z,17Z)-3-hydroxydocosapentaenoyl-CoA + NAD(P)+ in the CCO-CYTOSOL. RXN-13443 (EC 1.1.1.330), encoded by HSD17B12 [HS07581].

Subsystem: docosahexaenoate biosynthesis I (lower eukaryotes)